AGORA2 Klebsiella pneumoniae VAKPC309: Glutathione metabolism
Organism: Klebsiella pneumoniae VAKPC309
13 reactions and 28 genes.
Reactions are grouped by the subsystem they have in other AGORA2 strains.

1. Alanyl Aminopeptidase (Cys-Gly) (AMPTASECG), EC 3.4.11.1, 3.4.11.2, 3.4.11.23, 3.4.13.-, 3.4.13.18
   L-cysteinylglycine + H2O → L-cysteine + Glycine  (cytoplasm)
   Genes: WP_002904806.1 or HK50_RS14545 or HK50_RS17890 or HK50_RS10005 or HK50_RS04320 or HK50_RS22620 or HK50_RS04140 or HK50_RS14170 or WP_002913953.1 or HK50_RS04140

2. Gamma-Glutamylcysteine Synthetase (GLUCYS), EC 6.3.2.2
   ATP + L-cysteine + L-glutamate → ADP + gamma-L-Glutamyl-L-cysteine + H+ + phosphate  (cytoplasm)
   Genes: HK50_RS14980 or WP_002914353.1

3. Glutathione Synthetase (GTHS), EC 6.3.2.3
   ATP + gamma-L-Glutamyl-L-cysteine + Glycine → ADP + Reduced glutathione + H+ + phosphate  (cytoplasm)
   Genes: HK50_RS09170

4. Glutathione: 15-HPETE oxidoreductase (GOR)
   15(S)-HPETE(1-) + 2 Reduced glutathione ⇌ Oxidized glutathione + H2O + (15S)-15-Hydroxy-5,8,11-cis-13-trans-eicosatetraenoate  (cytoplasm)
   Genes: HK50_RS17560 or WP_002901230.1 or WP_002909084.1

5. glutathione disulfide reductase (GTHRD), EC 1.8.1.7
   2 Reduced glutathione + NADP+ ⇌ Oxidized glutathione + H+ + NADPH  (cytoplasm)
   Genes: HK50_RS04865

6. Glutathione Peroxidase (GTHP), EC 1.11.1.9
   2 Reduced glutathione + Hydrogen peroxide → Oxidized glutathione + 2 H2O  (cytoplasm)
   Genes: WP_002909084.1 or WP_002901230.1 or HK50_RS17560 or HK50_RS17560 or WP_002909084.1 or WP_002901230.1

7. Glutathione:poly(4-glutamyl-cysteinyl)glycine 4-glutamylcysteinyltransferase (PGCGGCT)
   (gamma-Glutamylcysteine)n-glycine + Reduced glutathione ⇌ [Glu(-Cys)]n+1-Gly + Glycine  (cytoplasm)
   Genes: WP_004151413.1 or WP_004151873.1

8. (5-L-Glutamyl)-L-Amino-Acid 5-Glutamyltransferase (Cyclizing) (r0568), EC 2.3.2.4
   gamma-L-Glutamyl-L-cysteine → 5-oxoprolinate + L-cysteine  (cytoplasm)
   Genes: WP_002910650.1 or WP_002886724.1

9. 5-Oxoproline Amidohydrolase (ATP-Hydrolysing) (Ir) (OPAHir), EC 3.5.2.9
   5-oxoprolinate + ATP + 2 H2O → ADP + L-glutamate + H+ + phosphate  (cytoplasm)
   Genes: HK50_RS09130 or WP_004151024.1 or WP_002916572.1

10. (5-Glutamyl)-peptide:amino-acid 5-glutamyltransferase (5GLUP5T1), EC 2.3.2.2
   L-3-Cyanoalanine + L-glutamate + H+ ⇌ gamma-Glutamyl-beta-cyanoalanine + H2O  (cytoplasm)
   Genes: HK50_RS11155 or HK50_RS22375

11. (5-Glutamyl)-peptide:amino-acid 5-glutamyltransferase (5GLUP5T2), EC 2.3.2.2
   L-3-Cyanoalanine + L-glutamate + 2 H+ → gamma-Glutamyl-3-aminopropiononitrile + CO2 + H2O  (cytoplasm)
   Genes: HK50_RS22375 or HK50_RS11155

12. Gamma-glutamyltransferase (GGTA), EC 2.3.2.2
   L-cysteinylglycine + L-glutamate → Reduced glutathione + H2O  (cytoplasm)
   Genes: HK50_RS11155 or HK50_RS22375

13. trypanothione:hydroperoxide oxidoreductase (TPTHOR)
   N1,N8-Bis(glutathionyl)spermidine + Hydroperoxide ⇌ H2O + ROH + Trypanothione disulfide  (cytoplasm)
   Genes: WP_002906030.1 or WP_002913805.1 or WP_002890386.1